A KEGG organism pathway
Organism: Campylobacter fetus subsp. venerealis cfvi03/293 (Prokaryotes > Bacteria > Campylobacterota > Campylobacter)
The steps and any description are KEGG's general ones. This genome's genes are matched to them by orthology.

Reactions
- UDP-N-acetyl-alpha-D-glucosamine => UDP-N-acetyl-3-(1-carboxyvinyl)-D-glucosamine. Phosphoenolpyruvate + UDP-N-acetyl-alpha-D-glucosamine <=> UDP-N-acetyl-3-(1-carboxyvinyl)-D-glucosamine + Orthophosphate (R00660, EC 2.5.1.7). Catalysed by UDP-N-acetylglucosamine 1-carboxyvinyltransferase: murA (CFVI03293_0864).
- UDP-N-acetyl-3-(1-carboxyvinyl)-D-glucosamine => UDP-N-acetylmuramate. UDP-N-acetylmuramate + NAD+ <=> UDP-N-acetyl-3-(1-carboxyvinyl)-D-glucosamine + NADH + H+ (R03191, EC 1.3.1.98). Catalysed by UDP-N-acetylmuramate dehydrogenase: murB (CFVI03293_0205).
- UDP-N-acetylmuramate => UDP-N-acetylmuramoyl-L-alanine. ATP + UDP-N-acetylmuramate + L-Alanine <=> ADP + Orthophosphate + UDP-N-acetylmuramoyl-L-alanine (R03193, EC 6.3.2.8). Catalysed by UDP-N-acetylmuramate--alanine ligase: murC (CFVI03293_0612).
- UDP-N-acetylmuramoyl-L-alanine => UDP-N-acetylmuramoyl-L-alanyl-D-glutamate. ATP + UDP-N-acetylmuramoyl-L-alanine + D-Glutamate <=> ADP + Orthophosphate + UDP-N-acetylmuramoyl-L-alanyl-D-glutamate (R02783, EC 6.3.2.9). Catalysed by UDP-N-acetylmuramoylalanine--D-glutamate ligase: murD (CFVI03293_1397).
- UDP-N-acetylmuramoyl-L-alanyl-gamma-D-glutamyl-L-lysine + D-Alanyl-D-alanine => UDPMurNAc(oyl-L-Ala-D-gamma-Glu-L-Lys-D-Ala-D-Ala). ATP + UDP-N-acetylmuramoyl-L-alanyl-gamma-D-glutamyl-L-lysine + D-Alanyl-D-alanine <=> ADP + Orthophosphate + UDPMurNAc(oyl-L-Ala-D-gamma-Glu-L-Lys-D-Ala-D-Ala) (R04573, EC 6.3.2.10). Catalysed by UDP-N-acetylmuramoyl-tripeptide--D-alanyl-D-alanine ligase: murF (CFVI03293_0938).
- UDPMurNAc(oyl-L-Ala-D-gamma-Glu-L-Lys-D-Ala-D-Ala) + di-trans,poly-cis-Undecaprenyl phosphate => MurAc(oyl-L-Ala-D-gamma-Glu-L-Lys-D-Ala-D-Ala)-diphospho-undecaprenol. UDPMurNAc(oyl-L-Ala-D-gamma-Glu-L-Lys-D-Ala-D-Ala) + di-trans,poly-cis-Undecaprenyl phosphate <=> UMP + MurAc(oyl-L-Ala-D-gamma-Glu-L-Lys-D-Ala-D-Ala)-diphospho-undecaprenol (R05629, EC 2.7.8.13). Catalysed by phospho-N-acetylmuramoyl-pentapeptide-transferase: mraY (CFVI03293_1398).
- MurAc(oyl-L-Ala-D-gamma-Glu-L-Lys-D-Ala-D-Ala)-diphospho-undecaprenol => Undecaprenyl-diphospho-N-acetylmuramoyl-(N-acetylglucosamine)-L-alanyl-gamma-D-glutamyl-L-lysyl-D-alanyl-D-alanine. MurAc(oyl-L-Ala-D-gamma-Glu-L-Lys-D-Ala-D-Ala)-diphospho-undecaprenol + UDP-N-acetyl-alpha-D-glucosamine <=> Undecaprenyl-diphospho-N-acetylmuramoyl-(N-acetylglucosamine)-L-alanyl-gamma-D-glutamyl-L-lysyl-D-alanyl-D-alanine + UDP (R05662, EC 2.4.1.227). Catalysed by UDP-N-acetylglucosamine--N-acetylmuramyl-(pentapeptide) pyrophosphoryl-undecaprenol N-acetylglucosamine transferase: murG (CFVI03293_0904).
- UDP-N-acetylmuramoyl-L-alanyl-D-glutamate => UDP-N-acetylmuramoyl-L-alanyl-gamma-D-glutamyl-meso-2,6-diaminopimelate. ATP + UDP-N-acetylmuramoyl-L-alanyl-D-glutamate + meso-2,6-Diaminoheptanedioate <=> ADP + Orthophosphate + UDP-N-acetylmuramoyl-L-alanyl-gamma-D-glutamyl-meso-2,6-diaminopimelate (R02788, EC 6.3.2.13). Catalysed by UDP-N-acetylmuramoyl-L-alanyl-D-glutamate--2,6-diaminopimelate ligase: murE (CFVI03293_0063).
- UDP-N-acetylmuramoyl-L-alanyl-gamma-D-glutamyl-meso-2,6-diaminopimelate + D-Alanyl-D-alanine => UDP-N-acetylmuramoyl-L-alanyl-D-glutamyl-6-carboxy-L-lysyl-D-alanyl-D-alanine. ATP + UDP-N-acetylmuramoyl-L-alanyl-gamma-D-glutamyl-meso-2,6-diaminopimelate + D-Alanyl-D-alanine <=> ADP + Orthophosphate + UDP-N-acetylmuramoyl-L-alanyl-D-glutamyl-6-carboxy-L-lysyl-D-alanyl-D-alanine (R04617, EC 6.3.2.10). Catalysed by UDP-N-acetylmuramoyl-tripeptide--D-alanyl-D-alanine ligase: murF.
- UDP-N-acetylmuramoyl-L-alanyl-D-glutamyl-6-carboxy-L-lysyl-D-alanyl-D-alanine + di-trans,poly-cis-Undecaprenyl phosphate => Undecaprenyl-diphospho-N-acetylmuramoyl-L-alanyl-D-glutamyl-meso-2,6-diaminopimeloyl-D-alanyl-D-alanine. UDP-N-acetylmuramoyl-L-alanyl-D-glutamyl-6-carboxy-L-lysyl-D-alanyl-D-alanine + di-trans,poly-cis-Undecaprenyl phosphate <=> UMP + Undecaprenyl-diphospho-N-acetylmuramoyl-L-alanyl-D-glutamyl-meso-2,6-diaminopimeloyl-D-alanyl-D-alanine (R05630, EC 2.7.8.13). Catalysed by phospho-N-acetylmuramoyl-pentapeptide-transferase: mraY.
- Undecaprenyl-diphospho-N-acetylmuramoyl-L-alanyl-D-glutamyl-meso-2,6-diaminopimeloyl-D-alanyl-D-alanine => Undecaprenyl-diphospho-N-acetylmuramoyl-(N-acetylglucosamine)-L-alanyl-D-glutamyl-meso-2,6-diaminopimeloyl-D-alanyl-D-alanine. Undecaprenyl-diphospho-N-acetylmuramoyl-L-alanyl-D-glutamyl-meso-2,6-diaminopimeloyl-D-alanyl-D-alanine + UDP-N-acetyl-alpha-D-glucosamine <=> Undecaprenyl-diphospho-N-acetylmuramoyl-(N-acetylglucosamine)-L-alanyl-D-glutamyl-meso-2,6-diaminopimeloyl-D-alanyl-D-alanine + UDP (R05032, EC 2.4.1.227). Catalysed by UDP-N-acetylglucosamine--N-acetylmuramyl-(pentapeptide) pyrophosphoryl-undecaprenol N-acetylglucosamine transferase: murG.
- UDP-N-acetyl-3-(1-carboxyvinyl)-D-glucosamine => UDP-N-acetylmuramate. UDP-N-acetylmuramate + NADP+ <=> UDP-N-acetyl-3-(1-carboxyvinyl)-D-glucosamine + NADPH + H+ (R03192, EC 1.3.1.98). Catalysed by UDP-N-acetylmuramate dehydrogenase: murB.
- D-Alanine <=> D-Alanyl-D-alanine. ATP + 2 D-Alanine <=> ADP + Orthophosphate + D-Alanyl-D-alanine (R01150, EC 6.3.2.4). Catalysed by D-alanine-D-alanine ligase: ddlA (CFVI03293_0941).
- trans,trans-Farnesyl diphosphate => di-trans,poly-cis-Undecaprenyl diphosphate. trans,trans-Farnesyl diphosphate + 8 Isopentenyl diphosphate <=> di-trans,poly-cis-Undecaprenyl diphosphate + 8 Diphosphate (R06447, EC 2.5.1.31). Catalysed by undecaprenyl diphosphate synthase: ispU (CFVI03293_0716).
- di-trans,poly-cis-Undecaprenyl diphosphate => di-trans,poly-cis-Undecaprenyl phosphate. di-trans,poly-cis-Undecaprenyl diphosphate + H2O <=> di-trans,poly-cis-Undecaprenyl phosphate + Orthophosphate (R05627, EC 3.6.1.27). Catalysed by undecaprenyl-diphosphatase: bacA (CFVI03293_1287).

Other genes on the map
- ftsI (CFVI03293_0670): cell division protein FtsI \/ penicillin-binding protein [K03587; EC 3.4.16.4]
- ftsW (CFVI03293_0905): cell division protein, FtsW\/RodA\/SpoVE family [K03588; EC 2.4.99.28]
- pbpA (CFVI03293_0989): penicillin-binding protein 1A [K05366; EC 2.4.99.28, 3.4.16.4]
- mrdA (CFVI03293_1179): penicillin-binding protein 2 [K05515; EC 3.4.16.4]
- rodA (CFVI03293_1218): rod shape-determining protein [K05837; EC 2.4.99.28]

The pathway described above: Peptidoglycan biosynthesis - Campylobacter fetus subsp. venerealis cfvi03/293
KEGG pathway cfv00550
Class: Metabolism > Glycan biosynthesis and metabolism
